One subsystem of AGORA2 Klebsiella pneumoniae KCTC 2242, a genome-scale metabolic model of Klebsiella pneumoniae KCTC 2242, version 2.01: 4 reactions and 2 genes.
Reactions are grouped by the subsystem they have in other AGORA2 strains.

- Coniferaldehyde + H2O + NADP+ <=> Ferulate + 2 H+ + NADPH in the cytoplasm. Coniferyl aldehyde:NADP oxidoreductase, encoded by KPN2242_RS14805 or WP_002910404.1.
- Coniferaldehyde + H2O + NAD+ <=> Ferulate + 2 H+ + NADH in the cytoplasm. Coniferyl aldehyde:NAD oxidoreductase, encoded by KPN2242_RS14805 or WP_002910404.1.
- H2O + NADP+ + Sinapaldehyde <=> 2 H+ + NADPH + Sinapate in the cytoplasm. sinapoyl aldehyde:NADP oxidoreductase, encoded by KPN2242_RS14805 or WP_002910404.1.
- H2O + NAD+ + Sinapaldehyde <=> 2 H+ + NADH + Sinapate in the cytoplasm. sinapoyl aldehyde:NAD oxidoreductase, encoded by KPN2242_RS14805 or WP_002910404.1.

Subsystem: Phenylpropanoid biosynthesis